Two-component system - Pseudoalteromonas sp. NC201
KEGG pathway psen02020
Organism: Pseudoalteromonas sp. NC201 (Prokaryotes > Bacteria > other Gammaproteobacteria > Pseudoalteromonas)
Genes are placed on KEGG's reference pathway by orthology. The organism may not use every step.
Class: Environmental Information Processing > Signal transduction

## Interactions and regulation (reference wiring, genes placed by orthology)
- Orthophosphate is linked to phoR (relation type not given).
- phoR activates phoB by phosphorylation.
- phoB induces expression of phoA2/phoA1.
- Magnesium cation is linked to phoQ (relation type not given).
- phoQ activates phoP1 by phosphorylation.
- Polymyxin B is linked to phoQ (relation type not given).
- Potassium cation is linked to envZ (relation type not given).
- envZ activates ompR3 by phosphorylation.
- cpxA1 activates srrA2/ompR2 by phosphorylation.
- PNC201_12885 [csrA] induces expression of barA1/barA3.
- barA1/barA3 activates uvrY by phosphorylation.
- baeS3/baeS2 activates baeR1/baeR3/baeR2 by phosphorylation.
- Ubiquinone/Menaquinone/2-Demethylmenaquinone inhibits arcB4/arcB2.
- arcB4/arcB2 activates arcA by phosphorylation.
- desK1/desK2 activates devR by phosphorylation.
- glnD activates glnB1.
- glnB1 activates glnL.
- glnL activates glnG by phosphorylation.
- glnG induces expression of glnA.
- Nitrogen is linked to glnL (relation type not given).
- zraR5 induces expression of atoE and thlA.
- Succinate/(S)-Malate/L-Aspartate is linked to dctB2 (relation type not given).
- dctB2 activates dctD2 by phosphorylation.
- rpoN induces expression of pilE1/pilE2.
- qseE activates the complex of qseF + rpoN by phosphorylation.
- The complex of cheA3/cheA1/cheA2 + aer1 group (aer1, aer3, aer2, mcpS3, pctB1, mcpS1, pctB2, mcpS2, pctB3, pctC1, mcp3, pctC3, mcpS4, mcp4, pctC4, mcpS5, mcp5, tap, mcpS6, tar, pctB5, pctB6, pctB7, bdlA1, bdlA3, mcp1, tsr2, pctB8, mcp2, pctC2) + cheW3 group (cheW3, cheW1, cheW2, PNC201_06035 [cheW]) activates cheY7 group (cheY7, cheY5, cheY1, cheY3, cheY4), cheB3/cheB1/cheB2 and cheV1/cheV2 by phosphorylation.
- cheB3/cheB1/cheB2 inhibits aer1 group by demethylation.
- cheR3/cheR1/cheR2 activates aer1 group by methylation.
- Fe-enterobactin is linked to pfeS (relation type not given).
- ntrC induces expression of kinA1.
- kinA1 activates zraR3 by phosphorylation.
- rpoN induces expression of kinA1.
- regB activates regA by phosphorylation.
- regA induces expression of cc2, petA, petB, fbcH, PNC201_10025 [ccoN], PNC201_10030 [ccoO], PNC201_10035 [ccoQ], ccoP2, appC and appB.
- pleD6 inhibits rsbV by phosphorylation.
- rsbV inhibits PNC201_05675 [flgM].
- PNC201_05675 [flgM] inhibits fliA.

## Genes
- phoR (PNC201_14890): Phosphate regulon sensor protein PhoR [K07636; EC 2.7.13.3]
- phoB (PNC201_14895): Phosphate regulon transcriptional regulatory protein PhoB [K07657]
- phoA2 (PNC201_19270): Alkaline phosphatase 4 precursor [K01077; EC 3.1.3.1]
- phoA1 (PNC201_02540): Alkaline phosphatase 4 precursor [K01077; EC 3.1.3.1]
- phoD1 (PNC201_18250): Alkaline phosphatase D precursor [K01113; EC 3.1.3.1]
- pld (PNC201_19130): Phospholipase D precursor [K01113; EC 3.1.3.1]
- phoD2 (PNC201_20405): Alkaline phosphatase D precursor [K01113; EC 3.1.3.1]
- PNC201_21610: PhoD-like phosphatase [K01113; EC 3.1.3.1]
- pstS (PNC201_14885): Phosphate-binding protein PstS precursor [K02040]
- phoQ (PNC201_09825): Sensor protein PhoQ [K07637; EC 2.7.13.3]
- phoP1 (PNC201_09820): Transcriptional regulatory protein PhoP [K07660]
- envZ (PNC201_16485): Osmolarity sensor protein EnvZ [K07638; EC 2.7.13.3]
- ompR3 (PNC201_16490): Transcriptional regulatory protein OmpR [K07659]
- cpxA1 (PNC201_13850): Sensor protein CpxA [K07640; EC 2.7.13.3]
- srrA2 (PNC201_13845): Transcriptional regulatory protein SrrA [K07662]
- ompR2 (PNC201_13915): Transcriptional regulatory protein OmpR [K07662]
- rstB3 (PNC201_20535): Sensor protein RstB [K07639; EC 2.7.13.3]
- baeS3 (PNC201_17440): Signal transduction histidine-protein kinase BaeS [K07642; EC 2.7.13.3]
- baeS2 (PNC201_04535): Signal transduction histidine-protein kinase BaeS [K07642; EC 2.7.13.3]
- baeR1 (PNC201_04530): Transcriptional regulatory protein BaeR [K07664]
- baeR3 (PNC201_19635): Transcriptional regulatory protein BaeR [K07664]
- baeR2 (PNC201_17445): Transcriptional regulatory protein BaeR [K07664]
- cusB1 (PNC201_18140): Cation efflux system protein CusB precursor [K07798]
- cusA2 (PNC201_18145): Cation efflux system protein CusA [K07787]
- flaD (PNC201_05750): Flagellin D [K02406]
- fliC (PNC201_05755): A-type flagellin [K02406]
- flaB (PNC201_05760): Flagellin B [K02406]
- PNC201_05890: Flagellar filament 33 kDa core protein [K02406]
- fliA (PNC201_06005): RNA polymerase sigma factor FliA [K02405]
- pomA (PNC201_13310): Chemotaxis protein PomA [K02556]
- kdpE2 (PNC201_18370): KDP operon transcriptional regulatory protein KdpE [K07667]
- arcB4 (PNC201_14650): Aerobic respiration control sensor protein ArcB [K07648; EC 2.7.13.3]
- arcB2 (PNC201_12375): Aerobic respiration control sensor protein ArcB [K07648; EC 2.7.13.3]
- arcA (PNC201_14645): Aerobic respiration control protein ArcA [K07773]
- PNC201_17190: Tripartite tricarboxylate transporter TctA family protein [K07793]
- PNC201_17195: Tripartite tricarboxylate transporter TctB family protein [K07794]
- PNC201_17200: Tripartite tricarboxylate transporter family receptor [K07795]
- ctaA (PNC201_16600): Heme A synthase [K02259; EC 1.17.99.9]
- mprA3 (PNC201_06720): Response regulator MprA [K07669]
- dnaA (PNC201_00005): Chromosomal replication initiator protein DnaA [K02313]
- pfeS (PNC201_13910): Sensor protein PfeS [K19609; EC 2.7.13.3]
- PNC201_17645: hypothetical protein [K20483; EC 3.13.2.4]
- PNC201_17650: Lanthionine synthetase C-like protein [K20484; EC 3.13.2.4]
- maeA (PNC201_08655): NAD-dependent malic enzyme [K00027; EC 1.1.1.38]
- ypdA (PNC201_11935): Sensor histidine kinase YpdA [K08082; EC 2.7.13.3]
- ybhF3 (PNC201_08245): putative ABC transporter ATP-binding protein YbhF [K09697; EC 7.2.2.4]
- yxlF3 (PNC201_10085): putative ABC transporter ATP-binding protein YxlF [K09697; EC 7.2.2.4]
- PNC201_10080: ABC-2 family transporter protein [K09696]
- PNC201_08250: ABC-2 family transporter protein [K09696]
- desK4 (PNC201_21580): Sensor histidine kinase DesK [K07675; EC 2.7.13.3]
- barA1 (PNC201_05540): Signal transduction histidine-protein kinase BarA [K07678; EC 2.7.13.3]
- barA3 (PNC201_13785): Signal transduction histidine-protein kinase BarA [K07678; EC 2.7.13.3]
- uvrY (PNC201_06840): Response regulator UvrY [K07689]
- PNC201_12885: hypothetical protein [K03563]
- ampC (PNC201_10425): Beta-lactamase precursor [K01467; EC 3.5.2.6]
- desK1 (PNC201_02420): Sensor histidine kinase DesK [K07778; EC 2.7.13.3]
- desK2 (PNC201_04470): Sensor histidine kinase DesK [K07778; EC 2.7.13.3]
- devR (PNC201_02425): Transcriptional regulatory protein DevR (DosR) [K07693]
- glnD (PNC201_11285): Bifunctional uridylyltransferase/uridylyl-removing enzyme [K00990; EC 2.7.7.59]
- glnB1 (PNC201_11890): Nitrogen regulatory protein P-II [K04751]
- glnL (PNC201_00685): Nitrogen regulation protein NR(II) [K07708; EC 2.7.13.3]
- glnG (PNC201_00680): Nitrogen regulation protein NR(I) [K07712]
- glnA (PNC201_00695): Glutamine synthetase [K01915; EC 6.3.1.2]
- zraR5 (PNC201_12395): Transcriptional regulatory protein ZraR [K07714]
- atoE (PNC201_01625): Short-chain fatty acids transporter [K02106]
- thlA (PNC201_09565): Acetyl-CoA acetyltransferase [K00626; EC 2.3.1.9]
- dctB2 (PNC201_18515): C4-dicarboxylate transport sensor protein DctB [K10125; EC 2.7.13.3]
- dctD2 (PNC201_18520): C4-dicarboxylate transport transcriptional regulatory protein DctD [K10126]
- rpoN (PNC201_01770): RNA polymerase sigma-54 factor [K03092]
- pilE1 (PNC201_04210): Fimbrial protein precursor [K02650]
- pilE2 (PNC201_04215): Fimbrial protein precursor [K02650]
- qseE (PNC201_22160): Sensor histidine kinase QseE [K07711; EC 2.7.13.3]
- qseF (PNC201_22150): Transcriptional regulatory protein QseF [K07715]
- cheR3 (PNC201_16560): Chemotaxis protein methyltransferase [K00575; EC 2.1.1.80]
- cheR1 (PNC201_05690): Chemotaxis protein methyltransferase Cher2 [K00575; EC 2.1.1.80]
- cheR2 (PNC201_08555): Chemotaxis protein methyltransferase [K00575; EC 2.1.1.80]
- mcpS3 (PNC201_03335): Methyl-accepting chemotaxis protein McpS [K03406]
- pctB1 (PNC201_00135): Methyl-accepting chemotaxis protein PctB [K03406]
- mcpS1 (PNC201_00500): Methyl-accepting chemotaxis protein McpS [K03406]
- pctB2 (PNC201_00920): Methyl-accepting chemotaxis protein PctB [K03406]
- mcpS2 (PNC201_01100): Methyl-accepting chemotaxis protein McpS [K03406]
- pctB3 (PNC201_08440): Methyl-accepting chemotaxis protein PctB [K03406]
- pctC1 (PNC201_04980): Methyl-accepting chemotaxis protein PctC [K03406]
- mcp3 (PNC201_08530): Methyl-accepting chemotaxis protein 4 [K03406]
- pctC3 (PNC201_12325): Methyl-accepting chemotaxis protein PctC [K03406]
- mcpS4 (PNC201_12570): Methyl-accepting chemotaxis protein McpS [K03406]
- mcp4 (PNC201_13445): Methyl-accepting chemotaxis protein 4 [K03406]
- pctC4 (PNC201_13645): Methyl-accepting chemotaxis protein PctC [K03406]
- mcpS5 (PNC201_14140): Methyl-accepting chemotaxis protein McpS [K03406]
- mcp5 (PNC201_15425): Methyl-accepting chemotaxis protein 4 [K03406]
- tap (PNC201_16960): Methyl-accepting chemotaxis protein IV [K03406]
- mcpS6 (PNC201_16245): Methyl-accepting chemotaxis protein McpS [K03406]
- tar (PNC201_16565): Methyl-accepting chemotaxis protein II [K03406]
- pctB5 (PNC201_17220): Methyl-accepting chemotaxis protein PctB [K03406]
- pctB6 (PNC201_17340): Methyl-accepting chemotaxis protein PctB [K03406]
- pctB7 (PNC201_19485): Methyl-accepting chemotaxis protein PctB [K03406]
- bdlA1 (PNC201_20600): Biofilm dispersion protein BdlA [K03406]
- bdlA3 (PNC201_22450): Biofilm dispersion protein BdlA [K03406]
- mcp1 (PNC201_02405): Methyl-accepting chemotaxis protein 4 [K03406]
- tsr2 (PNC201_21585): Methyl-accepting chemotaxis protein I [K03406]
- pctB8 (PNC201_22145): Methyl-accepting chemotaxis protein PctB [K03406]
- mcp2 (PNC201_06535): Methyl-accepting chemotaxis protein 4 [K03406]
- pctC2 (PNC201_10505): Methyl-accepting chemotaxis protein PctC [K03406]
- aer1 (PNC201_14660): Aerotaxis receptor [K03776]
- aer3 (PNC201_22975): Aerotaxis receptor [K03776]
- aer2 (PNC201_19065): Aerotaxis receptor [K03776]
- cheW3 (PNC201_16570): Chemotaxis protein CheW [K03408]
- PNC201_06035: CheW-like domain protein [K03408]
- cheW1 (PNC201_06040): Chemotaxis protein CheW [K03408]
- cheW2 (PNC201_08525): Chemotaxis protein CheW [K03408]
- cheA3 (PNC201_16575): Chemotaxis protein CheA [K03407; EC 2.7.13.3]
- cheA1 (PNC201_06020): Chemotaxis protein CheA [K03407; EC 2.7.13.3]
- cheA2 (PNC201_08545): Chemotaxis protein CheA [K03407; EC 2.7.13.3]
- cheY7 (PNC201_16580): Chemotaxis protein CheY [K03413]
- cheY5 (PNC201_11975): Chemotaxis protein CheY [K03413]
- cheY1 (PNC201_06010): Chemotaxis protein CheY [K03413]
- cheY3 (PNC201_08535): Chemotaxis protein CheY [K03413]
- cheY4 (PNC201_08625): Chemotaxis protein CheY [K03413]
- cheB3 (PNC201_16550): Chemotaxis response regulator protein-glutamate methylesterase [K03412; EC 3.1.1.61, 3.5.1.44]
- cheB1 (PNC201_06025): Chemotaxis response regulator protein-glutamate methylesterase of group 1 operon [K03412; EC 3.1.1.61, 3.5.1.44]
- cheB2 (PNC201_08565): Chemotaxis response regulator protein-glutamate methylesterase [K03412; EC 3.1.1.61, 3.5.1.44]
- cheV1 (PNC201_00800): Chemotaxis protein CheV [K03415]
- cheV2 (PNC201_05685): Chemotaxis protein CheV [K03415]
- cph12 (PNC201_13825): Phytochrome-like protein cph1 [K11354; EC 2.7.13.3]
- ntrC (PNC201_05895): Nitrogen assimilation regulatory protein [K10941]
- kinA1 (PNC201_05905): Sporulation kinase A [K10942; EC 2.7.13.3]
- zraR3 (PNC201_05910): Transcriptional regulatory protein ZraR [K10943]
- PNC201_00670: Cyclic nucleotide-binding domain protein [K10914]
- glsA2 (PNC201_14570): Glutaminase 2 [K01425; EC 3.5.1.2]
- regB (PNC201_17965): Sensor histidine kinase RegB [K15011; EC 2.7.13.3]
- regA (PNC201_17970): Photosynthetic apparatus regulatory protein RegA [K15012]
- petA (PNC201_01870): Ubiquinol-cytochrome c reductase iron-sulfur subunit [K00411; EC 7.1.1.8]
- petB (PNC201_01875): Cytochrome b [K00412]
- fbcH (PNC201_01880): Cytochrome b/c1 [K00413]
- cc2 (PNC201_15200): Cytochrome c4 precursor [K08738]
- PNC201_10025: hypothetical protein [K00404; EC 7.1.1.9]
- PNC201_10030: Cytochrome C oxidase, mono-heme subunit/FixO [K00405]
- PNC201_10035: Cbb3-type cytochrome oxidase component FixQ [K00407]
- ccoP2 (PNC201_10040): Cbb3-type cytochrome c oxidase subunit CcoP2 [K00406]
- appC (PNC201_19030): Cytochrome bd-II ubiquinol oxidase subunit 1 [K00425; EC 7.1.1.7]
- appB (PNC201_19025): Cytochrome bd-II ubiquinol oxidase subunit 2 [K00426; EC 7.1.1.7]
- tolC (PNC201_03470): Outer membrane protein TolC precursor [K12340]
- PNC201_02770: Polysaccharide biosynthesis/export protein [K01991]
- kpsD (PNC201_02675): Polysialic acid transport protein KpsD precursor [K01991]
- wzb (PNC201_02775): Low molecular weight protein-tyrosine-phosphatase wzb [K25307; EC 3.1.3.48]
- yfkJ (PNC201_22890): Low molecular weight protein-tyrosine-phosphatase YfkJ [K25307; EC 3.1.3.48]
- PNC201_02780: Putative tyrosine-protein kinase in cps region [K16692; EC 2.7.10.3]
- PNC201_05330: fec operon regulator FecR [K07165]
- PNC201_20790: fec operon regulator FecR [K07165]
- luxQ3 (PNC201_01210): Autoinducer 2 sensor kinase/phosphatase LuxQ [K20974; EC 2.7.13.3]
- luxQ7 (PNC201_08110): Autoinducer 2 sensor kinase/phosphatase LuxQ [K20974; EC 2.7.13.3]
- luxQ10 (PNC201_22770): Autoinducer 2 sensor kinase/phosphatase LuxQ [K20974; EC 2.7.13.3]
- pleD6 (PNC201_11690): Response regulator PleD [K20977]
- rsbV (PNC201_11695): Anti-sigma-B factor antagonist [K20978]
- PNC201_05675: Anti-sigma-28 factor, FlgM [K02398]
